A KEGG organism pathway
Organism: Serratia bockelmannii K-L0007
Derived from the reference map by orthology, which does not show that the pathway is active here.
Only part of this genome's gene assignments is listed here. (part 4 of 4)

Further reactions
- ATP <=> AMP. ATP + H2O <=> AMP + Diphosphate (R00087, EC 3.6.1.9). Catalysed by nucleoside triphosphate diphosphatase: mazG.
- 3',5'-Cyclic AMP <=> AMP. 3',5'-Cyclic AMP + H2O <=> AMP (R00191, EC 3.1.4.53). Catalysed by 3',5'-cyclic-AMP phosphodiesterase: cpdA (ACSJLU_004263).
- dAMP <=> Deoxyadenosine. dAMP + H2O <=> Deoxyadenosine + Orthophosphate (R02088, EC 3.1.3.5, 3.1.3.89). Catalysed by 5'/3'-nucleotidase: surE; 5'-deoxynucleotidase: yfbR.
- Deoxyadenosine <=> Adenine. Deoxyadenosine + Orthophosphate <=> Adenine + 2-Deoxy-D-ribose 1-phosphate (R02557, EC 2.4.2.1). Catalysed by purine-nucleoside phosphorylase: deoD.
- ATP <=> dATP. ATP + Formate <=> dATP + CO2 + H2O (R11634, EC 1.1.98.6). Catalysed by ribonucleoside-triphosphate reductase (formate): nrdD.
- Dimethyl sulfone <=> Methanesulfonic acid. Dimethyl sulfone + 2 Reduced FMN + 2 Oxygen <=> Methanesulfonic acid + Formaldehyde + 2 FMN + 2 H2O (R10203, EC 1.14.14.35). Catalysed by dimethylsulfone monooxygenase: sfnG (ACSJLU_000522).
- 1-(5'-Phosphoribosyl)-5-amino-4-imidazolecarboxamide <=> 5-Amino-4-imidazolecarboxyamide. 1-(5'-Phosphoribosyl)-5-amino-4-imidazolecarboxamide + Diphosphate <=> 5-Amino-4-imidazolecarboxyamide + 5-Phospho-alpha-D-ribose 1-diphosphate (R04378, EC 2.4.2.7). Catalysed by adenine phosphoribosyltransferase: apt.
- Hypoxanthine <=> Deoxyinosine. Deoxyinosine + Orthophosphate <=> Hypoxanthine + 2-Deoxy-D-ribose 1-phosphate (R02748, EC 2.4.2.1). Catalysed by purine-nucleoside phosphorylase: deoD.
- IMP <=> Hypoxanthine. IMP + Diphosphate <=> Hypoxanthine + 5-Phospho-alpha-D-ribose 1-diphosphate (R01132, EC 2.4.2.8). Catalysed by hypoxanthine phosphoribosyltransferase: hpt.
- 2-Oxobutanoate <=> Propanoyl-CoA. 2-Oxobutanoate + CoA <=> Propanoyl-CoA + Formate (R06987, EC 2.3.1.54). Catalysed by formate C-acetyltransferase: pflB.
- D-Fructose 1-phosphate <=> D-Fructose 1,6-bisphosphate. ATP + D-Fructose 1-phosphate <=> ADP + D-Fructose 1,6-bisphosphate (R13203, EC 2.7.1.56). Catalysed by 1-phosphofructokinase: fruK (ACSJLU_003334).
- D-Mannose <=> D-Mannose 6-phosphate. Protein N(pi)-phospho-L-histidine + D-Mannose <=> Protein histidine + D-Mannose 6-phosphate (R02630, EC 2.7.1.191). Catalysed by mannose PTS system EIIAB component: manX (ACSJLU_002798).
- alpha-D-Glucose <=> beta-D-Glucose (R01602, EC 5.1.3.3). Catalysed by aldose 1-epimerase: galM.
- alpha-D-Glucose 6-phosphate <=> alpha-D-Glucose. Protein N(pi)-phospho-L-histidine + D-Glucose <=> Protein histidine + alpha-D-Glucose 6-phosphate (R02738, EC 2.7.1.199). Catalysed by sugar PTS system EIIA component: crr (ACSJLU_003577); glucose PTS system EIICB or EIICBA component: ptsG (ACSJLU_001885); maltose/glucose PTS system EIICB component: malX (ACSJLU_002245).
- CTP <=> CMP. CTP + H2O <=> CMP + Diphosphate (R00515, EC 3.6.1.9). Catalysed by nucleoside triphosphate diphosphatase: mazG.
- CMP <=> Cytidine. CMP + H2O <=> Cytidine + Orthophosphate (R00511, EC 3.1.3.5). Catalysed by 5'/3'-nucleotidase: surE.
- Cytidine <=> Uridine. Cytidine + H2O <=> Uridine + Ammonia (R01878, EC 3.5.4.5). Catalysed by cytidine deaminase: cdd (ACSJLU_001539).
- Uridine <=> Uracil. Uridine + H2O <=> Uracil + D-Ribose (R01080, EC 3.2.2.3, 3.2.2.8). Catalysed by pyrimidine-specific ribonucleoside hydrolase: rihA (ACSJLU_001131).
- Cytidine <=> Cytosine. Cytidine + H2O <=> Cytosine + D-Ribose (R02137, EC 3.2.2.8). Catalysed by pyrimidine-specific ribonucleoside hydrolase: rihA.
- CMP <=> Cytidine. ATP + Cytidine <=> ADP + CMP (R00513, EC 2.7.1.48). Catalysed by uridine kinase: udk (ACSJLU_001547).
- CMP <=> Cytidine. UTP + Cytidine <=> UDP + CMP (R00516). Catalysed by uridine kinase: udk.
- CMP <=> Cytidine. GTP + Cytidine <=> GDP + CMP (R00517, EC 2.7.1.48). Catalysed by uridine kinase: udk.
- CMP <=> Cytidine. dATP + Cytidine <=> dADP + CMP (R01548). Catalysed by uridine kinase: udk.
- CMP <=> Cytidine. dGTP + Cytidine <=> dGDP + CMP (R02091). Catalysed by uridine kinase: udk.
- CMP <=> Cytidine. dCTP + Cytidine <=> dCDP + CMP (R02371). Catalysed by uridine kinase: udk.
- CMP <=> Cytidine. dUTP + Cytidine <=> dUDP + CMP (R02372). Catalysed by uridine kinase: udk.
- dCTP <=> dUTP. dCTP + H2O <=> dUTP + Ammonia (R02325, EC 3.5.4.13). Catalysed by dCTP deaminase: dcd (ACSJLU_001548).
- dUDP <=> dUMP. ATP + dUMP <=> ADP + dUDP (R02098, EC 2.7.4.9). Catalysed by dTMP kinase: tmk.
- dUTP <=> UTP. UTP + Formate <=> dUTP + CO2 + H2O (R11635, EC 1.1.98.6). Catalysed by ribonucleoside-triphosphate reductase (formate): nrdD.
- CTP <=> dCTP. CTP + Formate <=> dCTP + CO2 + H2O (R11636, EC 1.1.98.6). Catalysed by ribonucleoside-triphosphate reductase (formate): nrdD.
- Uroporphyrinogen I <=> Coproporphyrinogen I. Uroporphyrinogen I <=> Coproporphyrinogen I + 4 CO2 (R04972, EC 4.1.1.37). Catalysed by uroporphyrinogen decarboxylase: hemE.
- Heme <=> Heme O. Heme + H2O + trans,trans-Farnesyl diphosphate <=> Heme O + Diphosphate (R07411, EC 2.5.1.141). Catalysed by heme o synthase: cyoE (ACSJLU_001009).
- alpha-D-Ribose 1-phosphate <=> D-Ribose 5-phosphate (R01057, EC 5.4.2.2, 5.4.2.7). Catalysed by phosphoglucomutase: pgm; phosphopentomutase: deoB (ACSJLU_000647).
- UMP <=> UTP. UTP + H2O <=> UMP + Diphosphate (R00662, EC 3.6.1.9). Catalysed by nucleoside triphosphate diphosphatase: mazG.
- UMP <=> Uridine. UMP + H2O <=> Uridine + Orthophosphate (R00963, EC 3.1.3.5). Catalysed by 5'/3'-nucleotidase: surE.
- UMP <=> Uridine. UTP + Uridine <=> UDP + UMP (R00967). Catalysed by uridine kinase: udk.
- UMP <=> Uridine. GTP + Uridine <=> GDP + UMP (R00968, EC 2.7.1.48). Catalysed by uridine kinase: udk.
- UMP <=> Uridine. ITP + Uridine <=> IDP + UMP (R00970). Catalysed by uridine kinase: udk.
- UMP <=> Uridine. dGTP + Uridine <=> dGDP + UMP (R01880). Catalysed by uridine kinase: udk.
- UMP <=> Uridine. dTTP + Uridine <=> dTDP + UMP (R02097). Catalysed by uridine kinase: udk.
- UMP <=> Uridine. dCTP + Uridine <=> dCDP + UMP (R02327). Catalysed by uridine kinase: udk.
- UMP <=> Uridine. dUTP + Uridine <=> dUDP + UMP (R02332). Catalysed by uridine kinase: udk.
- Riboflavin <=> FMN. FMN + H2O <=> Riboflavin + Orthophosphate (R00548, EC 3.1.3.102). Catalysed by FMN hydrolase / 5-amino-6-(5-phospho-D-ribitylamino)uracil phosphatase: yigB.
- 2-Polyprenyl-6-methoxyphenol <=> 2-Polyprenyl-6-methoxy-1,4-benzoquinone. 2-Polyprenyl-6-methoxyphenol + Oxygen <=> 2-Polyprenyl-6-methoxy-1,4-benzoquinone + H2O (R08773, EC 1.14.13.-). Catalysed by 2-octaprenyl-6-methoxyphenol hydroxylase: ubiH.
- 2-Polyprenyl-3-methyl-6-methoxy-1,4-benzoquinone <=> 2-Polyprenyl-3-methyl-5-hydroxy-6-methoxy-1,4-benzoquinone. 2-Polyprenyl-3-methyl-6-methoxy-1,4-benzoquinone + Reduced acceptor + Oxygen <=> 2-Polyprenyl-3-methyl-5-hydroxy-6-methoxy-1,4-benzoquinone + Acceptor + H2O (R08775, EC 1.14.13.-). Catalysed by 3-demethoxyubiquinol 3-hydroxylase: ubiF.
- Links Ubiquinol and Ubiquinone. 2 Ubiquinol + Oxygen + 8 H+ <=> 2 Ubiquinone + 2 H2O + 8 H+ (R11335, EC 7.1.1.3). Catalysed by cytochrome o ubiquinol oxidase subunit I: cyoB (ACSJLU_001012).
- L-Homocysteine <=> L-Methionine. S-Methyl-L-methionine + L-Homocysteine <=> 2 L-Methionine (R11063, EC 2.1.1.10). Catalysed by homocysteine S-methyltransferase: mmuM (ACSJLU_003598).
- UDP-N-acetylmuramoyl-L-alanyl-gamma-D-glutamyl-meso-2,6-diaminopimelate <=> UDP-N-acetylmuramoyl-L-alanyl-D-glutamyl-6-carboxy-L-lysyl-D-alanyl-D-alanine. ATP + UDP-N-acetylmuramoyl-L-alanyl-gamma-D-glutamyl-meso-2,6-diaminopimelate + D-Alanyl-D-alanine <=> ADP + Orthophosphate + UDP-N-acetylmuramoyl-L-alanyl-D-glutamyl-6-carboxy-L-lysyl-D-alanyl-D-alanine (R04617, EC 6.3.2.10). Catalysed by UDP-N-acetylmuramoyl-tripeptide--D-alanyl-D-alanine ligase: murF (ACSJLU_000739).
- UDP-glucose <=> D-Glucose 1-phosphate. UDP-glucose + H2O <=> UMP + D-Glucose 1-phosphate (R00287, EC 3.6.1.9). Catalysed by nucleoside triphosphate diphosphatase: mazG.
- UDP-glucose <=> Cellulose. UDP-glucose + Cellulose <=> UDP + Cellulose (R02889, EC 2.4.1.12). Catalysed by cellulose synthase (UDP-forming): bcsA (ACSJLU_000148).
- 3-Hydroxyanthranilate <=> Cinnavalininate. 2 3-Hydroxyanthranilate + 4 Oxygen <=> Cinnavalininate + 2 Superoxide + 2 Hydrogen peroxide + 2 H+ (R02670, EC 1.11.1.21, 1.11.1.6). Catalysed by catalase: katA (ACSJLU_003404); catalase-peroxidase: katG.
- Nicotinate D-ribonucleotide <=> Nicotinate. Nicotinate D-ribonucleotide + Diphosphate + ADP + Orthophosphate <=> Nicotinate + 5-Phospho-alpha-D-ribose 1-diphosphate + ATP + H2O + H+ (R01724, EC 6.3.4.21). Catalysed by nicotinate phosphoribosyltransferase: pncB (ACSJLU_001724).
- Nicotinate <=> Nicotinamide. Nicotinamide + H2O <=> Nicotinate + Ammonia (R01268, EC 3.5.1.19). Catalysed by nicotinamidase/pyrazinamidase: pncA (ACSJLU_002706).
- Nicotinate D-ribonucleotide <=> Deamino-NAD+. Deamino-NAD+ + H2O <=> AMP + Nicotinate D-ribonucleotide (R03004, EC 3.6.1.22, 3.6.1.9). Catalysed by NAD+ diphosphatase: nudC (ACSJLU_000298); nucleoside triphosphate diphosphatase: mazG.
- Nicotinate D-ribonucleotide <=> Nicotinate D-ribonucleoside. Nicotinate D-ribonucleotide + H2O <=> Nicotinate D-ribonucleoside + Orthophosphate (R03346, EC 3.1.3.5). Catalysed by 5'/3'-nucleotidase: surE.
- Nicotinate D-ribonucleoside <=> Nicotinate. Nicotinate D-ribonucleoside + Orthophosphate <=> Nicotinate + alpha-D-Ribose 1-phosphate + H+ (R02295, EC 2.4.2.1). Catalysed by purine-nucleoside phosphorylase: deoD.
- NAD+ <=> NADP+. NADPH + NAD+ + H+ <=> NADP+ + NADH + H+ (R13176, EC 7.1.1.1). Catalysed by proton-translocating NAD(P)+ transhydrogenase subunit beta: pntB (ACSJLU_002543).
- D-Gluconic acid <=> 6-Phospho-D-gluconate. ATP + D-Gluconic acid <=> ADP + 6-Phospho-D-gluconate (R01737, EC 2.7.1.12). Catalysed by gluconokinase: gntK (ACSJLU_004528), gntK (ACSJLU_004678).
- Thiamine <=> Thiamin monophosphate. ATP + Thiamine <=> ADP + Thiamin monophosphate (R02134, EC 2.7.1.89). Catalysed by thiamine kinase: thiK (ACSJLU_001897).
- Thymine <=> Thymidine. Thymidine + Orthophosphate <=> Thymine + 2-Deoxy-D-ribose 1-phosphate (R01570, EC 2.4.2.4). Catalysed by thymidine phosphorylase: deoA (ACSJLU_000646).
- dTTP <=> dTMP. dTTP + H2O <=> dTMP + Diphosphate (R11323, EC 3.6.1.9). Catalysed by nucleoside triphosphate diphosphatase: mazG.
- Thymidine <=> dTMP. dTMP + H2O <=> Thymidine + Orthophosphate (R01569, EC 3.1.3.5, 3.1.3.89). Catalysed by 5'/3'-nucleotidase: surE; 5'-deoxynucleotidase: yfbR.
- 7,8-Diaminononanoate <=> 8-Amino-7-(carboxyamino)nonanoate. 7,8-Diaminononanoate + CO2 <=> 8-Amino-7-(carboxyamino)nonanoate (R12933, EC 6.3.3.3). Catalysed by dethiobiotin synthetase: bioD.
- 3-Hydroxypimeloyl-CoA <=> 3-Oxopimeloyl-CoA. 3-Hydroxypimeloyl-CoA + NAD+ <=> 3-Oxopimeloyl-CoA + NADH + H+ (R05305, EC 1.1.1.35). Catalysed by 3-hydroxyacyl-CoA dehydrogenase / enoyl-CoA hydratase / 3-hydroxybutyryl-CoA epimerase: fadJ; 3-hydroxyacyl-CoA dehydrogenase / enoyl-CoA hydratase / 3-hydroxybutyryl-CoA epimerase / enoyl-CoA isomerase: fadB.
- 3-Oxopimeloyl-CoA <=> Glutaryl-CoA. 3-Oxopimeloyl-CoA + CoA <=> Glutaryl-CoA + Acetyl-CoA (R05586, EC 2.3.1.16). Catalysed by acetyl-CoA acyltransferase: fadA, fadI.
- Urea-1-carboxylate <=> CO2. Urea-1-carboxylate + H2O <=> 2 CO2 + 2 Ammonia (R00005, EC 3.5.1.54). Catalysed by allophanate hydrolase: atzF (ACSJLU_001373).
- Maltose <=> D-Glucose. Amylose + n D-Glucose <=> n Maltose (R05196, EC 2.4.1.25). Catalysed by 4-alpha-glucanotransferase: malQ.
- Tetrahydrobiopterin <=> 7,8-Dihydrobiopterin. Tetrahydrobiopterin + NADP+ <=> 7,8-Dihydrobiopterin + NADPH + H+ (R11765, EC 1.5.1.3). Catalysed by dihydrofolate reductase: folA.
- O-Acetyl-L-serine <=> S-Sulfo-L-cysteine. O-Acetyl-L-serine + Thiosulfate <=> S-Sulfo-L-cysteine + Acetate (R03132, EC 2.5.1.144). Catalysed by S-sulfo-L-cysteine synthase (O-acetyl-L-serine-dependent): cysM (ACSJLU_003580).
- Trimethylamine <=> Trimethylamine N-oxide. Trimethylamine + 2 Ferricytochrome c + H2O <=> Trimethylamine N-oxide + 2 Ferrocytochrome c + 2 H+ (R02560, EC 1.7.2.3). Catalysed by trimethylamine-N-oxide reductase (cytochrome c): torA (ACSJLU_003338).
- Molybdoenzyme molybdenum cofactor <=> Cytidylyl molybdenum cofactor. Molybdoenzyme molybdenum cofactor + CTP <=> Cytidylyl molybdenum cofactor + Diphosphate (R11582, EC 2.7.7.76). Catalysed by molybdenum cofactor cytidylyltransferase: ACSJLU_004185.
- Propanoate <=> Propanoyl-CoA. ATP + Propanoate + CoA <=> AMP + Diphosphate + Propanoyl-CoA (R00925, EC 6.2.1.1). Catalysed by acetyl-CoA synthetase: acs.
- Propanoate <=> Propanoyl phosphate. ATP + Propanoate <=> ADP + Propanoyl phosphate (R01353, EC 2.7.2.1). Catalysed by acetate kinase: ackA.
- D-Tagatose 6-phosphate <=> D-Tagatose 1,6-bisphosphate. D-Tagatose 6-phosphate + ATP <=> D-Tagatose 1,6-bisphosphate + ADP (R03236, EC 2.7.1.11). Catalysed by 6-phosphofructokinase 1: pfkA.
- D-Tagatose 6-phosphate <=> D-Tagatose 1,6-bisphosphate. CTP + D-Tagatose 6-phosphate <=> CDP + D-Tagatose 1,6-bisphosphate (R03237, EC 2.7.1.11). Catalysed by 6-phosphofructokinase 1: pfkA.
- D-Tagatose 6-phosphate <=> D-Tagatose 1,6-bisphosphate. UTP + D-Tagatose 6-phosphate <=> UDP + D-Tagatose 1,6-bisphosphate (R03238, EC 2.7.1.11). Catalysed by 6-phosphofructokinase 1: pfkA.
- D-Tagatose 6-phosphate <=> D-Tagatose 1,6-bisphosphate. ITP + D-Tagatose 6-phosphate <=> IDP + D-Tagatose 1,6-bisphosphate (R03239, EC 2.7.1.11). Catalysed by 6-phosphofructokinase 1: pfkA.
- Glycerone <=> Glycerone phosphate. Phosphoenolpyruvate + Glycerone <=> Pyruvate + Glycerone phosphate (R01012, EC 2.7.1.121). Catalysed by phosphoenolpyruvate---glycerone phosphotransferase subunit DhaK: dhaK (ACSJLU_004270).
- 4-Aminobutyraldehyde <=> 4-Aminobutanoate. 4-Aminobutyraldehyde + NAD+ + H2O <=> 4-Aminobutanoate + NADH + H+ (R02549, EC 1.2.1.19). Catalysed by aminobutyraldehyde dehydrogenase: patD.
- 3,4-Dihydroxymandelaldehyde <=> 3,4-Dihydroxyphenylethyleneglycol. 3,4-Dihydroxyphenylethyleneglycol + NAD+ <=> 3,4-Dihydroxymandelaldehyde + NADH + H+ (R04880, EC 1.1.1.1). Catalysed by acetaldehyde dehydrogenase / alcohol dehydrogenase: adhE.
- L-Glutamate 5-semialdehyde <=> L-Glutamate. L-Glutamate 5-semialdehyde + NAD+ + H2O <=> L-Glutamate + NADH + H+ (R00245, EC 1.2.1.88). Catalysed by RHH-type transcriptional regulator, proline utilization regulon repressor / proline dehydrogenase / delta 1-pyrroline-5-carboxylate dehydrogenase: putA.
- 3'-Phosphoadenylyl sulfate <=> Adenylyl sulfate. 3'-Phosphoadenylyl sulfate + H2O <=> Adenylyl sulfate + Orthophosphate (R00508, EC 3.1.3.7). Catalysed by 3'(2'), 5'-bisphosphate nucleotidase: cysQ (ACSJLU_000407).
- sn-Glycerol 3-phosphate <=> Glycerone phosphate. sn-Glycerol 3-phosphate + FAD <=> Glycerone phosphate + FADH2 (R00848, EC 1.1.5.3). Catalysed by glycerol-3-phosphate dehydrogenase subunit C: glpC (ACSJLU_000206).
- N-Acetyl-D-glucosamine 6-phosphate <=> D-Glucosamine 6-phosphate. N-Acetyl-D-glucosamine 6-phosphate + H2O <=> D-Glucosamine 6-phosphate + Acetate (R02059, EC 3.5.1.25). Catalysed by N-acetylglucosamine-6-phosphate deacetylase: nagA (ACSJLU_001153).
- N-Acetyl-D-glucosamine 6-phosphate <=> N-Acetylmuramic acid 6-phosphate. (R)-Lactate + N-Acetyl-D-glucosamine 6-phosphate <=> N-Acetylmuramic acid 6-phosphate + H2O (R08555, EC 4.2.1.126). Catalysed by N-acetylmuramic acid 6-phosphate etherase: murQ (ACSJLU_003786).
- Phosphatidylglycerophosphate <=> Phosphatidylglycerol. Phosphatidylglycerophosphate + H2O <=> Phosphatidylglycerol + Orthophosphate (R02029, EC 3.1.3.27). Catalysed by phosphatidylglycerophosphatase B: pgpB (ACSJLU_002629).
- Cardiolipin <=> Phosphatidylglycerol. 2 Phosphatidylglycerol <=> Cardiolipin + Glycerol (R07390, EC 2.7.8.-). Catalysed by cardiolipin synthase A/B: cls (ACSJLU_002674).
- Cys-Gly <=> Glycine + L-Cysteine. Cys-Gly + H2O <=> L-Cysteine + Glycine (R00899, EC 3.4.11.1, 3.4.11.2, 3.4.11.23, 3.4.13.-). Catalysed by leucyl aminopeptidase: pepA (ACSJLU_000503); aminopeptidase N: pepN (ACSJLU_001726); dipeptidase D: pepD (ACSJLU_000894); PepB aminopeptidase: pepB (ACSJLU_003749).
- R-S-Cysteinylglycine <=> S-Substituted L-cysteine. R-S-Cysteinylglycine + H2O <=> S-Substituted L-cysteine + Glycine (R04951, EC 3.4.11.1, 3.4.11.2, 3.4.11.23, 3.4.13.-). Catalysed by leucyl aminopeptidase: pepA; aminopeptidase N: pepN; dipeptidase D: pepD; PepB aminopeptidase: pepB.
- Glutathione disulfide <=> Glutathione. 2 Glutathione + NADP+ <=> Glutathione disulfide + NADPH + H+ (R00115, EC 1.8.1.7). Catalysed by glutathione reductase (NADPH): gorA (ACSJLU_003127), gorA (ACSJLU_004736).
- L-Asparagine <=> L-Aspartate. L-Asparagine + H2O <=> L-Aspartate + Ammonia (R00485, EC 3.5.1.1). Catalysed by L-asparaginase: ansB (ACSJLU_001697), ansA (ACSJLU_002705).
- L-Asparagine <=> L-Aspartate. ATP + L-Aspartate + L-Glutamine + H2O <=> AMP + Diphosphate + L-Asparagine + L-Glutamate (R00578, EC 6.3.5.4). Catalysed by asparagine synthase (glutamine-hydrolysing): asnB (ACSJLU_001149).
- ITP <=> IMP. ITP + H2O <=> IMP + Diphosphate (R00720, EC 3.6.1.66, 3.6.1.8). Catalysed by nucleoside triphosphate diphosphatase: mazG.
- Ethanol <=> Acetaldehyde. Ethanol + NAD+ <=> Acetaldehyde + NADH + H+ (R00754, EC 1.1.1.1). Catalysed by acetaldehyde dehydrogenase / alcohol dehydrogenase: adhE.
- ADP-ribose <=> D-Ribose 5-phosphate. ADP-ribose + H2O <=> AMP + D-Ribose 5-phosphate (R01054, EC 3.6.1.-). Catalysed by ADP compounds hydrolase: nudE (ACSJLU_004643).
- Butanal <=> Butanoyl-CoA. Butanal + CoA + NAD+ <=> Butanoyl-CoA + NADH + H+ (R01172, EC 1.2.1.10). Catalysed by acetaldehyde dehydrogenase / alcohol dehydrogenase: adhE.
- Deoxycytidine <=> dCMP. dCMP + H2O <=> Deoxycytidine + Orthophosphate (R01664, EC 3.1.3.5, 3.1.3.89). Catalysed by 5'/3'-nucleotidase: surE; 5'-deoxynucleotidase: yfbR.
- Mannitol <=> D-Mannitol 1-phosphate. D-Mannitol 1-phosphate + H2O <=> Mannitol + Orthophosphate (R02167, EC 3.1.3.22). Catalysed by mannitol-1-/sugar-/sorbitol-6-/2-deoxyglucose-6-phosphatase: hxpB (ACSJLU_002112).
- Nicotinamide-beta-riboside <=> Nicotinamide. Nicotinamide-beta-riboside + Orthophosphate <=> Nicotinamide + alpha-D-Ribose 1-phosphate (R02294, EC 2.4.2.1). Catalysed by purine-nucleoside phosphorylase: deoD.
- Nicotinamide-beta-riboside <=> Nicotinamide D-ribonucleotide. Nicotinamide D-ribonucleotide + H2O <=> Nicotinamide-beta-riboside + Orthophosphate (R02323, EC 3.1.3.5). Catalysed by 5'/3'-nucleotidase: surE.
- Nicotinamide D-ribonucleotide <=> NAD+. NAD+ + H2O <=> AMP + Nicotinamide D-ribonucleotide (R00103, EC 3.6.1.22, 3.6.1.9). Catalysed by NAD+ diphosphatase: nudC; nucleoside triphosphate diphosphatase: mazG.
- Nicotinamide D-ribonucleotide <=> NAD+. ATP + Nicotinamide D-ribonucleotide <=> Diphosphate + NAD+ (R00137, EC 2.7.7.18). Catalysed by nicotinate-nucleotide adenylyltransferase: nadD.
- Deoxycytidine <=> Deoxyuridine. Deoxycytidine + H2O <=> Deoxyuridine + Ammonia (R02485, EC 3.5.4.5). Catalysed by cytidine deaminase: cdd.
- Deoxyuridine <=> dUMP. dUMP + H2O <=> Deoxyuridine + Orthophosphate (R02102, EC 3.1.3.5, 3.1.3.89). Catalysed by 5'/3'-nucleotidase: surE; 5'-deoxynucleotidase: yfbR.
- Deoxyuridine <=> Uracil. Deoxyuridine + Orthophosphate <=> Uracil + 2-Deoxy-D-ribose 1-phosphate (R02484, EC 2.4.2.3, 2.4.2.4, 2.4.2.1). Catalysed by uridine phosphorylase: udp; thymidine phosphorylase: deoA; purine-nucleoside phosphorylase: deoD.
- (R)-Lactaldehyde <=> Methylglyoxal. (R)-Lactaldehyde + NAD+ <=> Methylglyoxal + NADH + H+ (R02527, EC 1.1.1.79). Catalysed by glyoxylate/hydroxypyruvate reductase: ghrA.
- 2-Deoxy-D-ribose 1-phosphate <=> 2-Deoxy-D-ribose 5-phosphate (R02749, EC 5.4.2.7). Catalysed by phosphopentomutase: deoB.
- (3R)-3-Hydroxyacyl-[acyl-carrier protein] <=> trans-2,3-Dehydroacyl-[acyl-carrier protein]. (3R)-3-Hydroxyacyl-[acyl-carrier protein] <=> trans-2,3-Dehydroacyl-[acyl-carrier protein] + H2O (R10208, EC 4.2.1.59). Catalysed by 3-hydroxyacyl-[acyl-carrier protein] dehydratase / trans-2-decenoyl-[acyl-carrier protein] isomerase: fabA.
- UDP-N-acetylmuramoyl-L-alanyl-gamma-D-glutamyl-L-lysine <=> UDPMurNAc(oyl-L-Ala-D-gamma-Glu-L-Lys-D-Ala-D-Ala). ATP + UDP-N-acetylmuramoyl-L-alanyl-gamma-D-glutamyl-L-lysine + D-Alanyl-D-alanine <=> ADP + Orthophosphate + UDPMurNAc(oyl-L-Ala-D-gamma-Glu-L-Lys-D-Ala-D-Ala) (R04573, EC 6.3.2.10). Catalysed by UDP-N-acetylmuramoyl-tripeptide--D-alanyl-D-alanine ligase: murF.
- Pantetheine <=> Pantetheine 4'-phosphate. ATP + Pantetheine <=> ADP + Pantetheine 4'-phosphate (R02971, EC 2.7.1.33). Catalysed by type I pantothenate kinase: coaA.
- 3-Hydroxyphenylacetate <=> 3,4-Dihydroxyphenylacetate. 3-Hydroxyphenylacetate + Oxygen + NADH + H+ <=> 3,4-Dihydroxyphenylacetate + NAD+ + H2O (R03299, EC 1.14.14.9). Catalysed by flavin reductase (NADH): hpaC.
- 2',3'-Cyclic AMP <=> 3'-AMP. 2',3'-Cyclic AMP + H2O <=> 3'-AMP (R03537, EC 3.1.4.16). Catalysed by 2',3'-cyclic-nucleotide 2'-phosphodiesterase / 3'-nucleotidase: ACSJLU_000406.
- 3'-AMP <=> Adenosine. 3'-AMP + H2O <=> Adenosine + Orthophosphate (R01562, EC 3.1.3.6). Catalysed by 2',3'-cyclic-nucleotide 2'-phosphodiesterase / 3'-nucleotidase: ACSJLU_000406; 5'/3'-nucleotidase: surE.
- 2',3'-Cyclic UMP <=> 3'-UMP. 2',3'-Cyclic UMP + H2O <=> 3'-UMP (R03538, EC 3.1.4.16). Catalysed by 2',3'-cyclic-nucleotide 2'-phosphodiesterase / 3'-nucleotidase: ACSJLU_000406.
- 3'-UMP <=> Uridine. 3'-UMP + H2O <=> Uridine + Orthophosphate (R01877, EC 3.1.3.6). Catalysed by 2',3'-cyclic-nucleotide 2'-phosphodiesterase / 3'-nucleotidase: ACSJLU_000406; 5'/3'-nucleotidase: surE.
- Cyanate <=> Carbamate. Cyanate + H+ + HCO3- <=> CO2 + Carbamate (R03546, EC 4.2.1.104). Catalysed by cyanate lyase: cynS (ACSJLU_001508).
- Carbamate <=> Carbamoyl phosphate. ATP + Carbamate <=> ADP + Carbamoyl phosphate (R01395, EC 6.3.5.5). Catalysed by carbamoyl-phosphate synthase large subunit: carB; carbamoyl-phosphate synthase small subunit: carA.
- Hydrogen selenide <=> Selenophosphoric acid. ATP + Hydrogen selenide + H2O <=> AMP + Selenophosphoric acid + Orthophosphate (R03595, EC 2.7.9.3). Catalysed by selenide, water dikinase: selD (ACSJLU_002702).
- Glutaminyl-tRNA <=> L-Glutamine. ATP + L-Glutamine + tRNA(Gln) <=> AMP + Diphosphate + Glutaminyl-tRNA (R03652, EC 6.1.1.18). Catalysed by glutaminyl-tRNA synthetase: glnS (ACSJLU_001156).
- 2',3'-Cyclic CMP <=> 3'-CMP. 2',3'-Cyclic CMP + H2O <=> 3'-CMP (R03929, EC 3.1.4.16). Catalysed by 2',3'-cyclic-nucleotide 2'-phosphodiesterase / 3'-nucleotidase: ACSJLU_000406.
- 3'-CMP <=> Cytidine. 3'-CMP + H2O <=> Cytidine + Orthophosphate (R02370, EC 3.1.3.6). Catalysed by 2',3'-cyclic-nucleotide 2'-phosphodiesterase / 3'-nucleotidase: ACSJLU_000406; 5'/3'-nucleotidase: surE.
- 3-Hydroxyisovaleryl-CoA <=> 3-Methylcrotonyl-CoA. 3-Hydroxyisovaleryl-CoA <=> 3-Methylcrotonyl-CoA + H2O (R04137, EC 4.2.1.17). Catalysed by 3-hydroxyacyl-CoA dehydrogenase / enoyl-CoA hydratase / 3-hydroxybutyryl-CoA epimerase: fadJ; 3-hydroxyacyl-CoA dehydrogenase / enoyl-CoA hydratase / 3-hydroxybutyryl-CoA epimerase / enoyl-CoA isomerase: fadB.
- 2-Aminoethylphosphonate <=> Phosphonoacetaldehyde. 2-Aminoethylphosphonate + Pyruvate <=> Phosphonoacetaldehyde + L-Alanine (R04152, EC 2.6.1.37). Catalysed by 2-aminoethylphosphonate-pyruvate transaminase: phnW (ACSJLU_002108).
- (2S,3S)-3-Hydroxy-2-methylbutanoyl-CoA <=> 2-Methylacetoacetyl-CoA. (2S,3S)-3-Hydroxy-2-methylbutanoyl-CoA + NAD+ <=> 2-Methylacetoacetyl-CoA + NADH + H+ (R04203, EC 1.1.1.35). Catalysed by 3-hydroxyacyl-CoA dehydrogenase / enoyl-CoA hydratase / 3-hydroxybutyryl-CoA epimerase: fadJ; 3-hydroxyacyl-CoA dehydrogenase / enoyl-CoA hydratase / 3-hydroxybutyryl-CoA epimerase / enoyl-CoA isomerase: fadB.
- (2S,3S)-3-Hydroxy-2-methylbutanoyl-CoA <=> 2-Methylbut-2-enoyl-CoA. (2S,3S)-3-Hydroxy-2-methylbutanoyl-CoA <=> 2-Methylbut-2-enoyl-CoA + H2O (R04204, EC 4.2.1.17). Catalysed by 3-hydroxyacyl-CoA dehydrogenase / enoyl-CoA hydratase / 3-hydroxybutyryl-CoA epimerase: fadJ; 3-hydroxyacyl-CoA dehydrogenase / enoyl-CoA hydratase / 3-hydroxybutyryl-CoA epimerase / enoyl-CoA isomerase: fadB.
- L-Selenocystathionine <=> Selenohomocysteine. L-Selenocystathionine + H2O <=> Selenohomocysteine + Ammonia + Pyruvate (R04941, EC 4.4.1.13). Catalysed by cysteine-S-conjugate beta-lyase: metC.
- 2',3'-Cyclic GMP <=> Guanosine 3'-phosphate. 2',3'-Cyclic GMP + H2O <=> Guanosine 3'-phosphate (R05135, EC 3.1.4.16). Catalysed by 2',3'-cyclic-nucleotide 2'-phosphodiesterase / 3'-nucleotidase: ACSJLU_000406.
- Guanosine 3'-phosphate <=> Guanosine. Guanosine 3'-phosphate + H2O <=> Guanosine + Orthophosphate (R02148, EC 3.1.3.6). Catalysed by 2',3'-cyclic-nucleotide 2'-phosphodiesterase / 3'-nucleotidase: ACSJLU_000406; 5'/3'-nucleotidase: surE.
- trans-3-Chloroallyl aldehyde <=> trans-3-Chloro-2-propene-1-ol. trans-3-Chloro-2-propene-1-ol + NAD+ <=> trans-3-Chloroallyl aldehyde + NADH + H+ (R05233, EC 1.1.1.1). Catalysed by acetaldehyde dehydrogenase / alcohol dehydrogenase: adhE.
- cis-3-Chloroallyl aldehyde <=> cis-3-Chloro-2-propene-1-ol. cis-3-Chloro-2-propene-1-ol + NAD+ <=> cis-3-Chloroallyl aldehyde + NADH + H+ (R05234, EC 1.1.1.1). Catalysed by acetaldehyde dehydrogenase / alcohol dehydrogenase: adhE.
- Reduced riboflavin <=> Riboflavin. Reduced riboflavin + NADP+ <=> Riboflavin + NADPH + H+ (R05707, EC 1.5.1.41). Catalysed by NAD(P)H-flavin reductase: fre.
- L-Allothreonine <=> Glycine. L-Allothreonine <=> Glycine + Acetaldehyde (R06171, EC 4.1.2.48). Catalysed by threonine aldolase: ltaE.
- N-Acetyl-D-galactosamine <=> N-Acetyl-D-galactosamine 6-phosphate. N-Acetyl-D-galactosamine + Protein N(pi)-phospho-L-histidine <=> N-Acetyl-D-galactosamine 6-phosphate + Protein histidine (R08366, EC 2.7.1.-). Catalysed by N-acetylgalactosamine PTS system EIIA component: agaF (ACSJLU_003989); N-acetylgalactosamine PTS system EIIB component: agaV (ACSJLU_003992).
- D-Galactosamine <=> D-Galactosamine 6-phosphate. D-Galactosamine + Protein N(pi)-phospho-L-histidine <=> D-Galactosamine 6-phosphate + Protein histidine (R08367, EC 2.7.1.-). Catalysed by N-acetylgalactosamine PTS system EIIA component: agaF.
- FADH2 <=> FAD. FADH2 + NAD+ <=> FAD + NADH + H+ (R09748, EC 1.5.1.36). Catalysed by flavin reductase (NADH): hpaC.
- Reduced riboflavin <=> Riboflavin. Reduced riboflavin + NAD+ <=> Riboflavin + NADH + H+ (R09750, EC 1.5.1.36, 1.5.1.41). Catalysed by flavin reductase (NADH): hpaC; NAD(P)H-flavin reductase: fre.
- L-Allothreonine <=> L-2-Amino-3-oxobutanoic acid. L-Allothreonine + NADP+ <=> L-2-Amino-3-oxobutanoic acid + NADPH + H+ (R10851, EC 1.1.1.381). Catalysed by 3-hydroxy acid dehydrogenase / malonic semialdehyde reductase: ydfG.
- (S)-2-Aminobutanoate <=> gamma-L-Glutamyl-L-2-aminobutyrate. ATP + L-Glutamate + (S)-2-Aminobutanoate <=> ADP + Orthophosphate + gamma-L-Glutamyl-L-2-aminobutyrate (R10993, EC 6.3.2.2). Catalysed by glutamate---cysteine ligase: gshA.
- gamma-L-Glutamyl-L-2-aminobutyrate <=> Ophthalmate. ATP + gamma-L-Glutamyl-L-2-aminobutyrate + Glycine <=> ADP + Orthophosphate + Ophthalmate (R10994, EC 6.3.2.3). Catalysed by glutathione synthase: gshB.
- Acyl-[acyl-carrier protein] + Malonyl-[acyl-carrier protein] <=> 3-Oxoacyl-[acyl-carrier protein] + CO2 + Acyl-carrier protein (R02768, EC 2.3.1.179, 2.3.1.41). Catalysed by 3-oxoacyl-[acyl-carrier-protein] synthase I: fabB; 3-oxoacyl-[acyl-carrier-protein] synthase II: fabF.

Other genes on the map
- cydX (ACSJLU_001199): cytochrome bd-I ubiquinol oxidase subunit X [K00424; EC 7.1.1.7]
- atpE (ACSJLU_004915): F-type H+-transporting ATPase subunit c [K02110]
- atpA (ACSJLU_004918): F-type H+/Na+-transporting ATPase subunit alpha [K02111; EC 7.1.2.2, 7.2.2.1]
- atpD (ACSJLU_004920): F-type H+/Na+-transporting ATPase subunit beta [K02112; EC 7.1.2.2, 7.2.2.1]
- rfaQ (ACSJLU_004845): lipopolysaccharide heptosyltransferase III [K02849; EC 2.4.99.25]
- mrcB (ACSJLU_004153): penicillin-binding protein 1B [K05365; EC 2.4.99.28, 3.4.16.4]
- mrcA (ACSJLU_004642): penicillin-binding protein 1A [K05366; EC 2.4.99.28, 3.4.16.4]
- mrdA (ACSJLU_001122): penicillin-binding protein 2 [K05515; EC 3.4.16.4]
- mrdA (ACSJLU_002344): penicillin-binding protein 2 [K05515; EC 3.4.16.4]

The pathway described above: Metabolic pathways - Serratia bockelmannii K-L0007
KEGG pathway sboc01100

Modules complete in this genome
- Histidine biosynthesis, PRPP => histidine (M00026)
- Thiamine biosynthesis, prokaryotes, AIR (+ DXP/tyrosine) => TMP/TPP (M00127)
- De novo purine biosynthesis, PRPP + glutamine => IMP (M00048)
- GABA biosynthesis, prokaryotes, putrescine => GABA (M00136)
- ADP-LDmanHep biosynthesis, sedoheptulose-7P => ADP-LDmanHep (M00064)
- NADH:quinone oxidoreductase, prokaryotes (M00144)
- Citrate cycle, first carbon oxidation, oxaloacetate => 2-oxoglutarate (M00010)
- Citrate cycle, second carbon oxidation, 2-oxoglutarate => oxaloacetate (M00011)
- Glyoxylate cycle (M00012)
- PRPP biosynthesis, ribose-5P => PRPP (M00005)
- Glutathione biosynthesis, glutamate => glutathione (M00118)
- Pentose phosphate pathway, non-oxidative phase, fructose-6P => ribose-5P (M00007)
- Lysine biosynthesis, succinyl-DAP pathway, aspartate => lysine (M00016)
- UDP-Glc biosynthesis, Glc => UDP-Glc (M00549)
- Und-P-alpha-L-Ara4N biosynthesis, UDP-Glc => UDP-L-Ara4FN => Und-P-alpha-L-Ara4N (M00761)
- Dissimilatory nitrate reduction, nitrate => ammonia (M00530)
- Isoleucine biosynthesis, threonine => 2-oxobutanoate => isoleucine (M00570)
- F-type ATPase, prokaryotes and chloroplasts (M00157)
- Phosphate acetyltransferase-acetate kinase pathway, acetyl-CoA => acetate (M00579)
- Pyruvate oxidation, pyruvate => acetyl-CoA (M00307)
- beta-Oxidation (M00087)
- Phosphatidylethanolamine (PE) biosynthesis, PA => PS => PE (M00093)
- Arginine biosynthesis, ornithine => arginine (M00844)
- Glycogen biosynthesis, glucose-1P => glycogen/starch (M00854)
- Arginine succinyltransferase pathway, arginine => glutamate (M00879)
- Proline degradation, proline => glutamate (M00970)
- UDP-GlcNAc biosynthesis, prokaryotes, Fru-6P => UDP-GlcNAc (M00909)
- UDP-MurNAc biosynthesis, Fru-6P => UDP-MurNAc (M00995)
- PreQ1 biosynthesis, GTP => 7-Aminomethyl-7-deazaguanine (M00988)
- Methylcitrate cycle (M00982)
